One subsystem of EMBL GEMs Clostridium botulinum A str Hall, a genome-scale metabolic model of Clostridium botulinum A str Hall: 10 reactions and 3 genes.
The model file names no subsystems; reactions are grouped by the subsystem or pathway that their identifiers have in BiGG, VMH, KEGG or MetaCyc, so a group may be only a fragment of its pathway.

- H+ + 2 Pyruvate -> (S)-2-Acetolactate + CO2 in the cytosol. Acetolactate synthase (EC 2.2.1.6), no gene assigned.
- (R)-2,3-Dihydroxy-3-methylbutanoate + NADP+ <-> (S)-2-Acetolactate + H+ + NADPH in the cytosol. Ketol-acid reductoisomerase (2,3-dihydroxy-3-methylbutanoate) (EC 1.1.1.86), no gene assigned.
- (R)-2,3-Dihydroxy-3-methylbutanoate -> 3-Methyl-2-oxobutanoate + H2O in the cytosol. Dihydroxy-acid dehydratase (2,3-dihydroxy-3-methylbutanoate) (EC 4.2.1.9), encoded by YP_001386245.1.
- 2-Oxoglutarate + L-Valine <-> 3-Methyl-2-oxobutanoate + L-Glutamate in the cytosol. Valine transaminase (EC 2.6.1.6), encoded by YP_001388468.1.
- 2-Oxoglutarate + L-Isoleucine <-> (S)-3-Methyl-2-oxopentanoate + L-Glutamate in the cytosol. Isoleucine transaminase (EC 2.6.1.42), encoded by YP_001388468.1.
- 2-Oxoglutarate + L-Leucine <-> 4-Methyl-2-oxopentanoate + L-Glutamate in the cytosol. Leucine transaminase (EC 2.6.1.67), encoded by YP_001388468.1.
- L-Threonine -> 2-Oxobutanoate + Ammonium in the cytosol. L-threonine deaminase (EC 4.3.1.19), encoded by YP_001389226.1.
- 2-Oxobutanoate + H+ + Pyruvate -> (S)-2-Aceto-2-hydroxybutanoate + CO2 in the cytosol. 2-aceto-2-hydroxybutanoate synthase (EC 2.2.1.6), no gene assigned.
- (S)-2-Aceto-2-hydroxybutanoate + H+ + NADPH <-> (R)-2,3-Dihydroxy-3-methylpentanoate + NADP+ in the cytosol. Ketol-acid reductoisomerase (2-Acetolactate) (EC 1.1.1.86), no gene assigned.
- (R)-2,3-Dihydroxy-3-methylpentanoate -> (S)-3-Methyl-2-oxopentanoate + H2O in the cytosol. Dihydroxy-acid dehydratase (2,3-dihydroxy-3-methylpentanoate) (EC 4.2.1.9), encoded by YP_001386245.1.

Subsystem: Valine, leucine, and isoleucine metabolism